Path2Models BMID000000142534: Nitrogen metabolism
Organism: Enterobacter cloacae subsp. dissolvens SDM
18 reactions and 24 genes.
The model assigns no subsystems; reactions are grouped by the KEGG pathway of their KEGG reaction, so a group may be only a fragment of its pathway. Arrows are two-way because the pipeline did not curate directions.

1. L-Glutamate:ammonia ligase (ADP-forming) (MNXR32767_i), EC 6.3.1.2
   H(+) + L-glutamine zwitterion + ADP + phosphate <-> NH4(+) + ATP + L-glutamate  (intracellular)
   Genes: A3UG_22705 or A3UG_11215
   KEGG R00253

2. L-Glutamate:NADP+ oxidoreductase (transaminating) (MNXR31609_i), EC 1.4.1.13
   H(+) + 2-oxoglutarate + L-glutamine zwitterion + NADPH <-> NADP(+) + 2 L-glutamate  (intracellular)
   Genes: A3UG_20395 or A3UG_20400 or A3UG_08960 or A3UG_06335
   KEGG R00114

3. L-glutamate:NAD+ oxidoreductase (transaminating) (MNXR31608_i), EC 1.4.1.14
   H(+) + NADH(2-) + 2-oxoglutarate + L-glutamine zwitterion <-> NAD(+) + 2 L-glutamate  (intracellular)
   Genes: A3UG_20395 or A3UG_20400 or A3UG_08960 or A3UG_06335
   KEGG R00093

4. L-Glutamate:NADP+ oxidoreductase (deaminating) (MNXR33333_i), EC 1.4.1.13, 1.4.1.2, 1.4.1.3, 1.4.1.4
   H2O + NADP(+) + L-glutamate <-> H(+) + NH4(+) + 2-oxoglutarate + NADPH  (intracellular)
   Genes: A3UG_08960 or A3UG_20395 or A3UG_20400
   KEGG R00248

5. L-glutamate:NAD+ oxidoreductase (deaminating) (MNXR32818_i), EC 1.4.1.2, 1.4.1.3, 1.4.1.4
   H2O + NAD(+) + L-glutamate <-> H(+) + NADH(2-) + NH4(+) + 2-oxoglutarate  (intracellular)
   Genes: A3UG_08960 or A3UG_20395 or A3UG_20400
   KEGG R00243

6. NIRBD-RXN.c (MNXR55793_i), EC 1.6.6.-, 1.7.1.4
   5 H(+) + 3 NADH(2-) + nitrite <-> NH4(+) + 2 H2O + 3 NAD(+)  (intracellular)
   Genes: A3UG_13100 or A3UG_21075 or A3UG_21080
   KEGG R00787

7. nitrite:NAD+ oxidoreductase (MNXR10236_i), EC 1.17.3.2, 1.7.1.1, 1.7.1.2
   H(+) + NADH(2-) + nitrate <-> nitrite + H2O + NAD(+)  (intracellular)
   Genes: A3UG_11795 or A3UG_11800 or A3UG_11805 or A3UG_11810 or A3UG_13055 or A3UG_13060 or A3UG_13065 or A3UG_13070 or A3UG_13095
   KEGG R00794

8. nitrite:acceptor oxidoreductase (MNXR56726_i), EC 1.7.99.4
   nitrite + H2O + an oxidized electron acceptor <-> nitrate + AH2  (intracellular)
   Genes: A3UG_11795 or A3UG_11800 or A3UG_11805 or A3UG_11810 or A3UG_13055 or A3UG_13060 or A3UG_13065 or A3UG_13070 or A3UG_13095
   KEGG R00798

9. nitrite:ferredoxin oxidoreductase (MNXR7602_i), EC 1.7.7.2
   nitrite + 2 oxidized ferredoxin + H2O <-> 2 reduced ferredoxin + nitrate  (intracellular)
   Genes: A3UG_11795 or A3UG_11800 or A3UG_11805 or A3UG_11810 or A3UG_13055 or A3UG_13060 or A3UG_13065 or A3UG_13070 or A3UG_13095
   KEGG R00791

10. reduced ferredoxin:dinitrogen oxidoreductase (ATP-hydrolysing) (MNXR56267_i), EC 1.18.6.1
   8 H(+) + 8 reduced ferredoxin + 16 H2O + 16 ATP + dinitrogen <-> 2 NH4(+) + 8 oxidized ferredoxin + 16 ADP + 16 phosphate + H2  (intracellular)
   Genes: A3UG_06385
   KEGG R05185

11. Ammonia:ferredoxin oxidoreductase (MNXR56716_i), EC 1.7.7.1
   7 H(+) + nitrite + 6 reduced ferredoxin <-> NH4(+) + 6 oxidized ferredoxin + 2 H2O  (intracellular)
   Genes: A3UG_13100 or A3UG_21075 or A3UG_21080
   KEGG R00790

12. Nitrite reductase (NAD(P)H) (MNXR55794_i), EC 1.7.1.4
   5 H(+) + nitrite + 3 NADPH <-> NH4(+) + 2 H2O + 3 NADP(+)  (intracellular)
   Genes: A3UG_13100 or A3UG_21075 or A3UG_21080
   KEGG R00789

13. nitrite:NADP+ oxidoreductase (MNXR6576_i), EC 1.7.1.1, 1.7.1.2, 1.7.1.3
   H(+) + nitrate + NADPH <-> nitrite + H2O + NADP(+)  (intracellular)
   Genes: A3UG_11795 or A3UG_11800 or A3UG_11805 or A3UG_11810 or A3UG_13055 or A3UG_13060 or A3UG_13065 or A3UG_13070 or A3UG_13095
   KEGG R00796

14. ammonia:ferricytochrome-c oxidoreductase (MNXR16264_i), EC 1.7.2.2
   6 H(+) + nitrite + 6 ferrocytochrome c <-> NH4(+) + 2 H2O + 6 ferricytochrome c  (intracellular)
   Genes: A3UG_13100 or A3UG_21075 or A3UG_21080
   KEGG R05712

15. Reduced flavodoxin:dinitrogen oxidoreductase (ATP-hydrolysing) (MNXR59798_i), EC 1.19.6.1
   H2O + ATP + 6 a reduced flavodoxin + dinitrogen <-> 2 NH4(+) + 6 an oxidized flavodoxin + ADP + phosphate  (intracellular)
   Genes: A3UG_06385
   KEGG R05186

16. Carbon-dioxide:ammonia ligase (ADP-forming,carbamate-phosphorylating) (MNXR6370_i), EC 6.3.4.16
   3 H(+) + carbamoyl phosphate(2-) + 2 ADP + phosphate <-> CO(2) + NH4(+) + H2O + 2 ATP  (intracellular)
   Genes: A3UG_02620 or A3UG_17535
   KEGG R00149

17. carbonate hydro-lyase (carbon-dioxide-forming) (MNXR2856_i), EC 1.6.5.4, 4.2.1.1
   H(+) + bicarbonate <-> CO(2) + H2O  (intracellular)
   Genes: A3UG_00425 or A3UG_03860 or A3UG_09520
   KEGG R00132, R10092

18. ATP:carbamate phosphotransferase (MNXR5992_i), EC 2.7.2.2, 6.3.4.16
   ATP + carbamate <-> carbamoyl phosphate(2-) + ADP  (intracellular)
   Genes: A3UG_02620 or A3UG_17535
   KEGG R01395